KBase model GCF_000196395.1: Nitrogen metabolism
Organism: Aeromonas salmonicida subsp. salmonicida A449
6 reactions and 6 genes.
The model file names no subsystems; reactions are grouped by the subsystem or pathway that their identifiers have in BiGG, VMH, KEGG or MetaCyc, so a group may be only a fragment of its pathway.

reaction | equation | compartment | EC | gene rule | PMID
carbonate hydro-lyase (carbon-dioxide-forming) | H+ + H2CO3 <-> H2O + CO2 | cytosol | 4.2.1.1 | ASA_RS19615 and ASA_RS04610 | -
nitric oxide, NAD(P)H2:oxygen oxidoreductase | NADH + 2 O2 + 2 NO <-> NAD + H+ + 2 Nitrate | cytosol | 1.14.12.17 | ASA_RS03410 | -
nitric oxide, NADPH2:oxygen oxidoreductase | NADPH + 2 O2 + 2 NO <-> NADP + H+ + 2 Nitrate | cytosol | 1.14.12.17 | ASA_RS03410 | -
ammonia:ferricytochrome-c oxidoreductase | 2 H2O + NH3 + 6 Cytochrome c3+ <-> 8 H+ + Nitrite + 6 Cytochrome c2+ | cytosol | 1.7.2.2 | ASA_RS11600 | -
ammonium-hydroxide:NADP+ oxidoreductase | 3 NADH + 5 H+ + Nitrite -> 2 H2O + 3 NAD + NH3 | cytosol | 1.6.6.-, 1.7.1.15, 1.7.1.4 | ASA_RS01105 and ASA_RS01100 | -
Nitrite reductase (NAD(P)H) | 3 NADPH + 5 H+ + Nitrite -> 2 H2O + 3 NADP + NH3 | cytosol | 1.7.1.4 | ASA_RS01105 or ASA_RS01100 | -